Oxidative phosphate pentose cycle in an organism or community that the file does not name
Subsystem of Model Exported from COBRA Toolbox (emilpaulitz/PCM), a genome-scale metabolic model of an organism or community that the file does not name. It holds 8 reactions and 25 genes.

1. alpha-D-Glucose 6-phosphate ketol-isomerase, EC 5.3.1.9, 5.1.3.15
   alpha-D-Glucose 6-phosphate ⇌ 2 H+, proton + beta-D-glucose 6-phosphate  (chloroplast)
   Genes: LOC107788918 or LOC107819267 or lcl_NW_015821684.1_prot_XP_016500850.1_14642 or lcl_NW_015916430.1_prot_XP_016466141.1_59027 or lcl_NW_015916430.1_prot_XP_016466143.1_59026

2. D-xylulose-5-phosphate:thiamin diphosphate glycolaldehydetransferase;, EC 2.2.1.1
   ThPP, Thiamine pyrophosphate + 2 H+, proton + Xylulose 5-phosphate ⇌ Glyceraldehyde 3-phosphate + alpha,beta-Dihydroxyethyl-TPP  (chloroplast)
   Genes: LOC107785488 or LOC107797391 or LOC107815905 or lcl_NW_015812182.1_prot_XP_016497043.1_11205 or lcl_NW_015912254.1_prot_XP_016462297.1_55539 or lcl_NW_015928110.1_prot_XP_016475760.1_67659

3. sedoheptulose-7-phosphate:D-glyceraldehyde-3-phosphate glyceronetransferase, EC 2.2.1.2
   2 H+, proton + Glyceraldehyde 3-phosphate + Sedoheptulose 7-phosphate ⇌ D-Fructose 6-phosphate + Erythrose 4-phosphate  (chloroplast)
   Genes: LOC107792012 or LOC107804952

4. alpha-D-Glucose 6-phosphate ketol-isomerase, EC 5.3.1.9
   alpha-D-Glucose 6-phosphate ⇌ D-Fructose 6-phosphate  (chloroplast)
   Genes: LOC107788918 or LOC107819267 or lcl_NW_015821684.1_prot_XP_016500850.1_14642 or lcl_NW_015916430.1_prot_XP_016466141.1_59027 or lcl_NW_015916430.1_prot_XP_016466143.1_59026

5. D-sedoheptulose-7-phosphate:thiamin diphosphate glycolaldehydetransferase, EC 2.2.1.1
   ThPP, Thiamine pyrophosphate + 2 H+, proton + Sedoheptulose 7-phosphate ⇌ D-Ribose 5-phosphate + alpha,beta-Dihydroxyethyl-TPP  (chloroplast)
   Genes: LOC107785488 or LOC107797391 or LOC107815905 or lcl_NW_015812182.1_prot_XP_016497043.1_11205 or lcl_NW_015912254.1_prot_XP_016462297.1_55539 or lcl_NW_015928110.1_prot_XP_016475760.1_67659

6. D-ribose-5-phosphate aldose-ketose-isomerase, EC 5.3.1.6
   D-Ribose 5-phosphate ⇌ Ribulose 5-phosphate  (chloroplast)
   Genes: LOC107775978 or LOC107781865

7. D-Ribulose-5-phosphate 3-epimerase, EC 5.1.3.1
   Ribulose 5-phosphate ⇌ Xylulose 5-phosphate  (chloroplast)
   Genes: LOC107818980 or LOC107831470 or lcl_NW_015820785.1_prot_XP_016500546.1_14365 or lcl_NW_015860736.1_prot_XP_016514719.1_27142

8. beta-D-glucose-6-phosphate:NADP+ 1-oxoreductase, EC 1.1.1.49
   NADP+ + beta-D-glucose 6-phosphate → NADPH + H+, proton + Glucono-delta-lactone-6-phosphate  (chloroplast)
   Genes: LOC107786177 or LOC107828938 or lcl_NW_015830167.1_prot_XP_016504047.1_17532 or lcl_NW_015852334.1_prot_XP_016511816.1_24519 or lcl_NW_015913019.1_prot_XP_016463115.1_56267 or lcl_NW_015924611.1_prot_XP_016472939.1_65119

Genes: LOC107775978, LOC107781865, LOC107818980, LOC107831470, lcl_NW_015820785.1_prot_XP_016500546.1_14365, lcl_NW_015860736.1_prot_XP_016514719.1_27142, LOC107786177, LOC107828938, lcl_NW_015830167.1_prot_XP_016504047.1_17532, lcl_NW_015852334.1_prot_XP_016511816.1_24519, lcl_NW_015913019.1_prot_XP_016463115.1_56267, lcl_NW_015924611.1_prot_XP_016472939.1_65119, LOC107788918, LOC107819267, lcl_NW_015821684.1_prot_XP_016500850.1_14642, lcl_NW_015916430.1_prot_XP_016466141.1_59027, lcl_NW_015916430.1_prot_XP_016466143.1_59026, LOC107785488, LOC107797391, LOC107815905, lcl_NW_015812182.1_prot_XP_016497043.1_11205, lcl_NW_015912254.1_prot_XP_016462297.1_55539, lcl_NW_015928110.1_prot_XP_016475760.1_67659, LOC107792012, LOC107804952